De Novo Triacylglycerol Biosynthesis TG(20:4(5Z,8Z,11Z,14Z)/20:4(8Z,11Z,14Z,17Z)/24:0) (SMP0076808, PW077824)

Organism: Bos taurus
Category: Metabolic

Steps
1. NADH + Dihydroxyacetone phosphate + Hydrogen Ion => NAD + Glycerol 3-phosphate; catalysed by Glycerol-3-phosphate dehydrogenase [NAD(+)], cytoplasmic (GPD1)
2. Arachidonyl-CoA + Glycerol 3-phosphate => Coenzyme A + LPA(20:4(5Z,8Z,11Z,14Z)/0:0); catalysed by Dihydroxyacetone phosphate acyltransferase (GNPAT)
3. Transport: LPA(20:4(5Z,8Z,11Z,14Z)/0:0) [Mitochondrial Outer Membrane] => LPA(20:4(5Z,8Z,11Z,14Z)/0:0) [Endoplasmic Reticulum Membrane]
4. LPA(20:4(5Z,8Z,11Z,14Z)/0:0) + Eicosatetraenoyl-CoA => Coenzyme A + PA(20:4(5Z,8Z,11Z,14Z)/20:4(8Z,11Z,14Z,17Z)); catalysed by 1-acyl-sn-glycerol-3-phosphate acyltransferase alpha (AGPAT1)
5. Water + PA(20:4(5Z,8Z,11Z,14Z)/20:4(8Z,11Z,14Z,17Z)) => DG(20:4(5Z,8Z,11Z,14Z)/20:4(8Z,11Z,14Z,17Z)/0:0) + Phosphate; catalysed by Lipin 1 (LPIN1)
6. Tetracosanoyl-CoA + DG(20:4(5Z,8Z,11Z,14Z)/20:4(8Z,11Z,14Z,17Z)/0:0) => Coenzyme A + TG(20:4(5Z,8Z,11Z,14Z)/20:4(8Z,11Z,14Z,17Z)/24:0); catalysed by Diacylglycerol O-acyltransferase 1 (DGAT1)

Linked pathways
Glycolysis via Dihydroxyacetone phosphate

Proteins
Glycerol-3-phosphate dehydrogenase [NAD(+)], cytoplasmic (GPD1, Q5EA88); Dihydroxyacetone phosphate acyltransferase (GNPAT, A4IF87); Lipin 1 (LPIN1, E1BPE8); Diacylglycerol O-acyltransferase 1 (DGAT1, Q8MK44); 1-acyl-sn-glycerol-3-phosphate acyltransferase alpha (AGPAT1, Q95JH2)

Metabolites
Arachidonyl-CoA; Coenzyme A; DG(20:4(5Z,8Z,11Z,14Z)/20:4(8Z,11Z,14Z,17Z)/0:0); Dihydroxyacetone phosphate; Eicosatetraenoyl-CoA; Glycerol 3-phosphate; Hydrogen Ion; LPA(20:4(5Z,8Z,11Z,14Z)/0:0); NAD; NADH; PA(20:4(5Z,8Z,11Z,14Z)/20:4(8Z,11Z,14Z,17Z)); Phosphate; TG(20:4(5Z,8Z,11Z,14Z)/20:4(8Z,11Z,14Z,17Z)/24:0); Tetracosanoyl-CoA; Water

Description
A triglyceride (TG, triacylglycerol, TAG, or triacylglyceride) is an ester derived from glycerol and three fatty acids. Triglycerides are the main constituents of body fat in humans and other animals, as well as vegetable fat. They are also present in the blood to enable the bidirectional transference of adipose fat and blood glucose from the liver, and are a major component of human skin oils (Wikipedia). De novo biosynthesis of triglycerides is also known as the phosphatidic acid pathway, and it is mainly associated with the liver and adipose tissue. All membrane-localized enzymes are coloured dark green in the image. First, dihydroxyacetone phosphate (or glycerone phosphate) from glycolysis is used by the cytosolic enzyme glycerol-3-phosphate dehydrogenase [NAD(+)] to synthesize sn-glycerol 3-phosphate. Second, the mitochondrial outer membrane enzyme glycerol-3-phosphate acyltransferase esterifies an acyl-group to the sn-1 position of sn-glycerol 3-phosphate to form 1-acyl-sn-glycerol 3-phosphate (lysophosphatidic acid or LPA). The next three steps are localized to the endoplasmic reticulum membrane. The enzyme 1-acyl-sn-glycerol-3-phosphate acyltransferase converts LPA into phosphatidic acid (1,2-diacyl-sn-glycerol 3-phosphate) by esterifying an acyl-group to the sn-2 position of the glycerol backbone. Next, magnesium-dependent phosphatidate phosphatase catalyzes the conversion of phosphatidic acid into diacylglycerol. Last, the enzyme diacylglycerol O-acyltransferase synthesizes triacylglycerol from diacylglycerol and a fatty acyl-CoA.